A KEGG organism pathway
Organism: Solea solea (common sole) (Eukaryotes > Animals > Fishes > other Teleostei)
The steps and any description are KEGG's general ones. This genome's genes are matched to them by orthology.

Reaction sequence 1
1) Glycine => 5-Aminolevulinate. Succinyl-CoA + Glycine <=> 5-Aminolevulinate + CoA + CO2 (R00830, EC 2.3.1.37). Catalysed by 5-aminolevulinate synthase: alas1 (131461466), 131469150, alas2 (131469180).
2) 5-Aminolevulinate => Porphobilinogen. 2 5-Aminolevulinate <=> Porphobilinogen + 2 H2O (R00036, EC 4.2.1.24). Catalysed by porphobilinogen synthase: alad (131446535).
3) Porphobilinogen => Hydroxymethylbilane. 4 Porphobilinogen + H2O <=> Hydroxymethylbilane + 4 Ammonia (R00084, EC 2.5.1.61). Catalysed by hydroxymethylbilane synthase: 131462744.
4) Hydroxymethylbilane => Uroporphyrinogen III. Hydroxymethylbilane <=> Uroporphyrinogen III + H2O (R03165, EC 4.2.1.75). Catalysed by uroporphyrinogen-III synthase: uros (131448065).
5) Uroporphyrinogen III => Coproporphyrinogen III. Uroporphyrinogen III <=> Coproporphyrinogen III + 4 CO2 (R03197, EC 4.1.1.37). Catalysed by uroporphyrinogen decarboxylase: urod (131468439).
6) Coproporphyrinogen III => Protoporphyrinogen IX. Coproporphyrinogen III + Oxygen <=> Protoporphyrinogen IX + 2 CO2 + 2 H2O (R03220, EC 1.3.3.3). Catalysed by coproporphyrinogen III oxidase: cpox (131465292).
7) Protoporphyrinogen IX => Protoporphyrin. Protoporphyrinogen IX + 3 Oxygen <=> Protoporphyrin + 3 Hydrogen peroxide (R03222, EC 1.3.3.4). Catalysed by protoporphyrinogen/coproporphyrinogen III oxidase: ppox (131471587).
8) Protoporphyrin => Heme. Protoporphyrin + Fe2+ <=> Heme + 2 H+ (R00310, EC 4.98.1.1). Catalysed by protoporphyrin/coproporphyrin ferrochelatase: fech (131446493).

Reaction sequence 2
1) L-Tryptophan => L-Formylkynurenine. L-Tryptophan + Oxygen <=> L-Formylkynurenine (R00678, EC 1.13.11.11, 1.13.11.52). Catalysed by tryptophan 2,3-dioxygenase: tdo2a (131473074); indoleamine 2,3-dioxygenase: ido1 (131464225), 131474228.
2) L-Formylkynurenine => L-Kynurenine. L-Formylkynurenine + H2O <=> Formate + L-Kynurenine (R01959, EC 3.5.1.9). Catalysed by arylformamidase: afmid (131466901).
3) L-Kynurenine => 3-Hydroxy-L-kynurenine. L-Kynurenine + Oxygen + NADPH + H+ <=> 3-Hydroxy-L-kynurenine + NADP+ + H2O (R01960, EC 1.14.13.9). Catalysed by kynurenine 3-monooxygenase: 131474377.
4) 3-Hydroxy-L-kynurenine => 3-Hydroxyanthranilate. 3-Hydroxy-L-kynurenine + H2O <=> 3-Hydroxyanthranilate + L-Alanine (R02668, EC 3.7.1.3). Catalysed by kynureninase: kynu (131448356).
5) 3-Hydroxyanthranilate => 2-Amino-3-carboxymuconate semialdehyde. 3-Hydroxyanthranilate + Oxygen <=> 2-Amino-3-carboxymuconate semialdehyde (R02665, EC 1.13.11.6). Catalysed by 3-hydroxyanthranilate 3,4-dioxygenase: haao (131474112).
6) 2-Amino-3-carboxymuconate semialdehyde => Quinolinate. Quinolinate + H2O <=> 2-Amino-3-carboxymuconate semialdehyde (R04293). Non-enzymatic.
7) Quinolinate => Nicotinate D-ribonucleotide. Nicotinate D-ribonucleotide + Diphosphate + CO2 <=> Quinolinate + 5-Phospho-alpha-D-ribose 1-diphosphate (R03348, EC 2.4.2.19). Catalysed by nicotinate-nucleotide pyrophosphorylase (carboxylating): 131467034.
8) Nicotinate D-ribonucleotide => Deamino-NAD+. ATP + Nicotinate D-ribonucleotide <=> Diphosphate + Deamino-NAD+ (R03005, EC 2.7.7.1, 2.7.7.18). Catalysed by nicotinamide mononucleotide adenylyltransferase: nmnat2 (131462576), nmnat1 (131468206).
9) Deamino-NAD+ => NAD+. ATP + Deamino-NAD+ + L-Glutamine + H2O <=> AMP + Diphosphate + NAD+ + L-Glutamate (R00257, EC 6.3.5.1). Catalysed by NAD+ synthase (glutamine-hydrolysing): nadsyn1 (131460055).

Reaction sequence 3 (genes listed for only part of it)
1) 4-Hydroxybenzoate + all-trans-Polyprenyl diphosphate => 4-Hydroxy-3-polyprenylbenzoate. all-trans-Polyprenyl diphosphate + 4-Hydroxybenzoate <=> 4-Hydroxy-3-polyprenylbenzoate + Diphosphate (R05000, EC 2.5.1.39). Catalysed by 4-hydroxybenzoate polyprenyltransferase: coq2 (131464097).
2) 4-Hydroxy-3-polyprenylbenzoate => 3,4-Dihydroxy-5-polyprenylbenzoate. 4-Hydroxy-3-polyprenylbenzoate + 2 Reduced [2Fe-2S] ferredoxin + Oxygen + 2 H+ <=> 3,4-Dihydroxy-5-polyprenylbenzoate + 2 Oxidized [2Fe-2S] ferredoxin + H2O (R08770, EC 1.14.15.45). Catalysed by 4-hydroxy-3-polyprenylbenzoate 5-hydroxylase / 2-methoxy-6-polyprenylphenol 4-hydroxylase: coq6 (131444608).
3) 3,4-Dihydroxy-5-polyprenylbenzoate => 3-Methoxy-4-hydroxy-5-polyprenylbenzoate. 3,4-Dihydroxy-5-polyprenylbenzoate + S-Adenosyl-L-methionine <=> 3-Methoxy-4-hydroxy-5-polyprenylbenzoate + S-Adenosyl-L-homocysteine (R08771, EC 2.1.1.114). Catalysed by polyprenyldihydroxybenzoate methyltransferase / 3-demethylubiquinol 3-O-methyltransferase: coq3 (131471637).
4) 3-Methoxy-4-hydroxy-5-polyprenylbenzoate => 2-Polyprenyl-6-methoxyphenol. 3-Methoxy-4-hydroxy-5-polyprenylbenzoate <=> 2-Polyprenyl-6-methoxyphenol + CO2 (R08772, EC 4.1.1.130). Catalysed by 4-hydroxy-3-methoxy-5-polyprenylbenzoate decarboxylase: coq4 (131445854).
5) 2-Polyprenyl-6-methoxyphenol => 2-Methoxy-6-all-trans-polyprenyl-1,4-benzoquinol. 2-Polyprenyl-6-methoxyphenol + 2 Reduced [2Fe-2S] ferredoxin + Oxygen + 2 H+ <=> 2-Methoxy-6-all-trans-polyprenyl-1,4-benzoquinol + 2 Oxidized [2Fe-2S] ferredoxin + H2O (R13426, EC 1.14.15.46). Catalysed by 4-hydroxy-3-polyprenylbenzoate 5-hydroxylase / 2-methoxy-6-polyprenylphenol 4-hydroxylase: coq6.
6) 2-Methoxy-6-all-trans-polyprenyl-1,4-benzoquinol => 5-Methoxy-2-methyl-3-(all-trans-polyprenyl)benzene-1,4-diol. S-Adenosyl-L-methionine + 2-Methoxy-6-all-trans-polyprenyl-1,4-benzoquinol <=> S-Adenosyl-L-homocysteine + 5-Methoxy-2-methyl-3-(all-trans-polyprenyl)benzene-1,4-diol (R09737, EC 2.1.1.201). Catalysed by 2-methoxy-6-polyprenyl-1,4-benzoquinol methylase: coq5 (131463472).
7) 5-Methoxy-2-methyl-3-(all-trans-polyprenyl)benzene-1,4-diol => 2-Polyprenyl-3-methyl-6-methoxy-1,4-benzoquinone. Reaction R13456. No gene is listed for this step.
8) 2-Polyprenyl-3-methyl-6-methoxy-1,4-benzoquinone => 2-Polyprenyl-3-methyl-5-hydroxy-6-methoxy-1,4-benzoquinone. 2-Polyprenyl-3-methyl-6-methoxy-1,4-benzoquinone + NADH + Oxygen <=> 2-Polyprenyl-3-methyl-5-hydroxy-6-methoxy-1,4-benzoquinone + NAD+ + H2O (R13408, EC 1.14.13.253). Catalysed by 3-demethoxyubiquinone 3-hydroxylase (NADH): coq7 (131466347).
9) 2-Polyprenyl-3-methyl-5-hydroxy-6-methoxy-1,4-benzoquinone => Ubiquinone. 2-Polyprenyl-3-methyl-5-hydroxy-6-methoxy-1,4-benzoquinone + S-Adenosyl-L-methionine <=> Ubiquinone + S-Adenosyl-L-homocysteine (R08781, EC 2.1.1.64). Catalysed by polyprenyldihydroxybenzoate methyltransferase / 3-demethylubiquinol 3-O-methyltransferase: coq3.

Reaction sequence 4
1) IMP => N6-(1,2-Dicarboxyethyl)-AMP. GTP + IMP + L-Aspartate <=> GDP + Orthophosphate + N6-(1,2-Dicarboxyethyl)-AMP (R01135, EC 6.3.4.4). Catalysed by adenylosuccinate synthase: adss1 (131444775), adss2l (131458887), adss2 (131474357).
2) N6-(1,2-Dicarboxyethyl)-AMP => AMP. N6-(1,2-Dicarboxyethyl)-AMP <=> Fumarate + AMP (R01083, EC 4.3.2.2). Catalysed by adenylosuccinate lyase: adsl (131475474).
3) AMP => ADP. ATP + AMP <=> 2 ADP (R00127, EC 2.7.4.3). Catalysed by adenylate kinase: 131443330, ak7b (131444368), ak1 (131446096), ak2 (131447618), 131464241, ak4 (131466009), ak5 (131469373), 131470396; adenylate kinase: ak6 (131463894); adenylate/nucleoside-diphosphate kinase: ak9 (131443925). Alternatively: Nucleoside triphosphate + AMP <=> NDP + ADP (R00333, EC 2.7.4.10). Catalysed by nucleoside-triphosphate--adenylate kinase: ak3 (131446137).
4) ADP => ATP. ATP + NDP <=> ADP + Nucleoside triphosphate (R00331, EC 2.7.4.6). Catalysed by nucleoside-diphosphate kinase: nme6 (131443126), 131448056, nme7 (131465455), nme3 (131475090), 131475792, nme4 (131475975); adenylate/nucleoside-diphosphate kinase: ak9.

Reaction sequence 5
1) UMP <=> UDP. ATP + UMP <=> ADP + UDP (R00158, EC 2.7.4.14). Catalysed by UMP-CMP kinase: cmpk1 (131466864).
2) UDP <=> UTP. ATP + UDP <=> ADP + UTP (R00156, EC 2.7.4.6). Catalysed by nucleoside-diphosphate kinase: nme6, 131448056, nme7, nme3, 131475792, nme4; adenylate/nucleoside-diphosphate kinase: ak9.
3) UTP => CTP. ATP + UTP + Ammonia <=> ADP + Orthophosphate + CTP (R00571, EC 6.3.4.2). Catalysed by CTP synthase: ctps1a (131447358), 131471680. Alternatively: ATP + UTP + L-Glutamine + H2O <=> ADP + Orthophosphate + CTP + L-Glutamate (R00573, EC 6.3.4.2). Catalysed by CTP synthase: ctps1a, 131471680.
4) CTP <=> CDP. ATP + CDP <=> ADP + CTP (R00570, EC 2.7.4.6). Catalysed by nucleoside-diphosphate kinase: nme6, 131448056, nme7, nme3, 131475792, nme4; adenylate/nucleoside-diphosphate kinase: ak9.

Reaction sequence 6
1) Tetrahydrofolate => 5,10-Methylenetetrahydrofolate. 5,10-Methylenetetrahydrofolate + Glycine + H2O <=> Tetrahydrofolate + L-Serine (R00945, EC 2.1.2.1). Catalysed by glycine hydroxymethyltransferase: shmt2 (131461000), 131468210, shmt1 (131475950).
2) 5,10-Methylenetetrahydrofolate <=> 5,10-Methenyltetrahydrofolate. 5,10-Methylenetetrahydrofolate + NADP+ <=> 5,10-Methenyltetrahydrofolate + NADPH (R01220, EC 1.5.1.5). Catalysed by methylenetetrahydrofolate dehydrogenase (NADP+) / methenyltetrahydrofolate cyclohydrolase / formyltetrahydrofolate synthetase: mthfd1b (131445124). Alternatively: 5,10-Methylenetetrahydrofolate + NAD+ <=> 5,10-Methenyltetrahydrofolate + NADH (R01218, EC 1.5.1.15). Catalysed by methylenetetrahydrofolate dehydrogenase(NAD+) / 5,10-methenyltetrahydrofolate cyclohydrolase: mthfd2l (131463493), mthfd2 (131463945).
3) 5,10-Methenyltetrahydrofolate <=> 10-Formyltetrahydrofolate. 5,10-Methenyltetrahydrofolate + H2O <=> 10-Formyltetrahydrofolate + H+ (R01655, EC 3.5.4.9). Catalysed by methylenetetrahydrofolate dehydrogenase (NADP+) / methenyltetrahydrofolate cyclohydrolase / formyltetrahydrofolate synthetase: mthfd1b; methylenetetrahydrofolate dehydrogenase(NAD+) / 5,10-methenyltetrahydrofolate cyclohydrolase: mthfd2l, mthfd2.
4) 10-Formyltetrahydrofolate => Tetrahydrofolate. Tetrahydrofolate + Formate + ATP <=> ADP + Orthophosphate + 10-Formyltetrahydrofolate (R00943, EC 6.3.4.3). Catalysed by methylenetetrahydrofolate dehydrogenase (NADP+) / methenyltetrahydrofolate cyclohydrolase / formyltetrahydrofolate synthetase: mthfd1b; monofunctional C1-tetrahydrofolate synthase, mitochondrial: mthfd1l (131443824).

Reaction sequence 7
1) Pantothenate => D-4'-Phosphopantothenate. ATP + Pantothenate <=> ADP + D-4'-Phosphopantothenate (R03018, EC 2.7.1.33). Catalysed by type II pantothenate kinase: pank2 (131444958), 131473900.
2) D-4'-Phosphopantothenate => (R)-4'-Phosphopantothenoyl-L-cysteine. ATP + D-4'-Phosphopantothenate + L-Cysteine <=> AMP + Diphosphate + (R)-4'-Phosphopantothenoyl-L-cysteine (R04230, EC 6.3.2.51). Catalysed by phosphopantothenate---cysteine ligase (ATP): ppcs (131460969).
3) (R)-4'-Phosphopantothenoyl-L-cysteine => Pantetheine 4'-phosphate. (R)-4'-Phosphopantothenoyl-L-cysteine <=> Pantetheine 4'-phosphate + CO2 (R03269, EC 4.1.1.36). Catalysed by phosphopantothenoylcysteine decarboxylase: ppcdc (131470071).
4) Pantetheine 4'-phosphate => Dephospho-CoA. ATP + Pantetheine 4'-phosphate <=> Diphosphate + Dephospho-CoA (R03035, EC 2.7.7.3). Catalysed by phosphopantetheine adenylyltransferase / dephospho-CoA kinase: coasy (131448737).
5) Dephospho-CoA => CoA. ATP + Dephospho-CoA <=> ADP + CoA (R00130, EC 2.7.1.24). Catalysed by dephospho-CoA kinase: dcakd (131448740); phosphopantetheine adenylyltransferase / dephospho-CoA kinase: coasy.

Reaction sequence 8
1) GTP => (8S)-3',8-Cyclo-7,8-dihydroguanosine 5'-triphosphate. GTP + S-Adenosyl-L-methionine + Reduced acceptor <=> (8S)-3',8-Cyclo-7,8-dihydroguanosine 5'-triphosphate + 5'-Deoxyadenosine + L-Methionine + Acceptor (R09394, EC 4.1.99.22). Catalysed by GTP 3',8-cyclase / cyclic pyranopterin monophosphate synthase: mocs1 (131444860).
2) (8S)-3',8-Cyclo-7,8-dihydroguanosine 5'-triphosphate => Precursor Z. (8S)-3',8-Cyclo-7,8-dihydroguanosine 5'-triphosphate + H2O <=> Precursor Z + Diphosphate (R11372, EC 4.6.1.17). Catalysed by GTP 3',8-cyclase / cyclic pyranopterin monophosphate synthase: mocs1.
3) Precursor Z => Molybdopterin. Precursor Z + 2 Thiocarboxy-[sulfur-carrier protein] <=> Molybdopterin + 2 Sulfur-carrier protein (R09395, EC 2.8.1.12). Catalysed by molybdopterin synthase catalytic subunit: 131464677.
4) Molybdopterin => Adenylated molybdopterin. ATP + Molybdopterin <=> Diphosphate + Adenylated molybdopterin (R09726, EC 2.7.7.75). Catalysed by gephyrin: gphnb (131444051), gphna (131445270).
5) Adenylated molybdopterin => Molybdoenzyme molybdenum cofactor. Adenylated molybdopterin + Molybdate <=> Molybdoenzyme molybdenum cofactor + AMP + H2O (R09735, EC 2.10.1.1). Catalysed by gephyrin: gphnb, gphna.

Reaction sequence 9
1) Octanoyl-[acp] => [Glycine cleavage system H]-N6-octanoyl-L-lysine. Octanoyl-[acp] + Glycine cleavage system H <=> [Glycine cleavage system H]-N6-octanoyl-L-lysine + Acyl-carrier protein (R12428, EC 2.3.1.181). Catalysed by lipoyl(octanoyl) transferase 2: lipt2 (131462155).
2) [Glycine cleavage system H]-N6-octanoyl-L-lysine => Dihydrolipoylprotein. [Glycine cleavage system H]-N6-octanoyl-L-lysine + [Fe-S] cluster scaffold protein carrying a [4Fe-4S]2+ cluster + 2 S-Adenosyl-L-methionine + 2 Reduced [2Fe-2S] ferredoxin + 8 H+ <=> Dihydrolipoylprotein + [Fe-S] cluster scaffold protein + 2 Hydrogen sulfide + 4 Fe2+ + 2 L-Methionine + 2 5'-Deoxyadenosine + 2 Oxidized [2Fe-2S] ferredoxin (R12424, EC 2.8.1.8). Catalysed by lipoyl synthase: lias (131466669).
3) Dihydrolipoylprotein => Enzyme N6-(dihydrolipoyl)lysine. Dihydrolipoylprotein + Lipoyl-carrier protein E2 <=> Glycine cleavage system H + Enzyme N6-(dihydrolipoyl)lysine (R12432, EC 2.3.1.204). Catalysed by lipoyltransferase 1: lipt1 (131447308).

Reaction sequence 10
1) L-Glutamate => gamma-L-Glutamyl-L-cysteine. ATP + L-Glutamate + L-Cysteine <=> ADP + Orthophosphate + gamma-L-Glutamyl-L-cysteine (R00894, EC 6.3.2.2). Catalysed by glutamate---cysteine ligase catalytic subunit: gclc (131473824); glutamate---cysteine ligase regulatory subunit: gclm (131466250).
2) gamma-L-Glutamyl-L-cysteine => Glutathione. ATP + gamma-L-Glutamyl-L-cysteine + Glycine <=> ADP + Orthophosphate + Glutathione (R00497, EC 6.3.2.3). Catalysed by glutathione synthase: gss (131469050).

Reaction sequence 11 (genes listed for only part of it)
1) D-Glucose 1-phosphate => UDP-glucose. UTP + D-Glucose 1-phosphate <=> Diphosphate + UDP-glucose (R00289, EC 2.7.7.9). Catalysed by UTP--glucose-1-phosphate uridylyltransferase: 131467639, ugp2b (131474054).
2) UDP-glucose => UDP-glucuronate. UDP-glucose + H2O + 2 NAD+ <=> UDP-glucuronate + 2 NADH + 2 H+ (R00286, EC 1.1.1.22). Catalysed by UDPglucose 6-dehydrogenase: ugdh (131466667).
3) UDP-glucuronate => beta-D-Glucuronoside. UDP-glucuronate + ROH <=> UDP + beta-D-Glucuronoside (R01383, EC 2.4.1.17). Catalysed by glucuronosyltransferase: 131446472, 131448477, 131454639, 131455656, ugt5g1 (131457197), 131457701, 131458461, 131458466, 131458473, 131458794, 131458795, 131459125, 131459306, 131459307, 131459511, 131459512, 131459513, 131463495, 131463649, 131464552, 131464666, 131469456, 131469728.
4) beta-D-Glucuronoside => D-Glucuronate. H2O + beta-D-Glucuronoside <=> D-Glucuronate + Alcohol (R01478, EC 3.2.1.31). Catalysed by beta-glucuronidase: gusb (131458743).
5) D-Glucuronate => L-Gulonate. L-Gulonate + NADP+ <=> D-Glucuronate + NADPH + H+ (R01481, EC 1.1.1.2). Catalysed by alcohol dehydrogenase (NADP+): akr1a1a (131464023), akr1a1b (131465077).
6) L-Gulonate => L-Gulono-1,4-lactone. L-Gulono-1,4-lactone + H2O <=> L-Gulonate (R02933, EC 3.1.1.17). Catalysed by gluconolactonase: rgn (131445983).
7) L-Gulono-1,4-lactone => Ascorbate. Reaction R03184 then R00647 or R10053. No gene is listed for this step.

Reaction sequence 12
1) L-Glutamine => Carbamoyl phosphate. 2 ATP + L-Glutamine + HCO3- + H2O <=> 2 ADP + Orthophosphate + L-Glutamate + Carbamoyl phosphate (R00575, EC 6.3.5.5). Catalysed by carbamoyl-phosphate synthase / aspartate carbamoyltransferase / dihydroorotase: cad (131443594).
2) Carbamoyl phosphate => N-Carbamoyl-L-aspartate. Carbamoyl phosphate + L-Aspartate <=> Orthophosphate + N-Carbamoyl-L-aspartate (R01397, EC 2.1.3.2). Catalysed by carbamoyl-phosphate synthase / aspartate carbamoyltransferase / dihydroorotase: cad.
3) N-Carbamoyl-L-aspartate => (S)-Dihydroorotate. (S)-Dihydroorotate + H2O <=> N-Carbamoyl-L-aspartate (R01993, EC 3.5.2.3). Catalysed by carbamoyl-phosphate synthase / aspartate carbamoyltransferase / dihydroorotase: cad.
4) (S)-Dihydroorotate => Orotate. (S)-Dihydroorotate + Quinone <=> Orotate + Hydroquinone (R01868, EC 1.3.5.2). Catalysed by dihydroorotate dehydrogenase: 131459488.
5) Orotate + 5-Phospho-alpha-D-ribose 1-diphosphate => Orotidine 5'-phosphate. Orotidine 5'-phosphate + Diphosphate <=> Orotate + 5-Phospho-alpha-D-ribose 1-diphosphate (R01870, EC 2.4.2.10). Catalysed by uridine monophosphate synthetase: umps (131455541).
6) Orotidine 5'-phosphate => UMP. Orotidine 5'-phosphate <=> UMP + CO2 (R00965, EC 4.1.1.23). Catalysed by uridine monophosphate synthetase: umps.

Reaction sequence 13 (genes listed for only part of it)
1) L-Glutamyl-tRNA(Glu) => (S)-4-Amino-5-oxopentanoate. Reaction R04109. No gene is listed for this step.
2) (S)-4-Amino-5-oxopentanoate => 5-Aminolevulinate. Reaction R02272. No gene is listed for this step.
3) 5-Aminolevulinate => Porphobilinogen. Reaction R00036 (alad), as in step 2 of reaction sequence 1.
4) Porphobilinogen => Hydroxymethylbilane. Reaction R00084 (131462744), as in step 3 of reaction sequence 1.
5) Hydroxymethylbilane => Uroporphyrinogen III. Reaction R03165 (uros), as in step 4 of reaction sequence 1.
6) Uroporphyrinogen III => Coproporphyrinogen III. Reaction R03197 (urod), as in step 5 of reaction sequence 1.
7) Coproporphyrinogen III => Coproporphyrin III. Coproporphyrinogen III + 3 Oxygen <=> Coproporphyrin III + 3 Hydrogen peroxide (R04178, EC 1.3.3.15). Catalysed by protoporphyrinogen/coproporphyrinogen III oxidase: ppox.
8) Coproporphyrin III => Fe-coproporphyrin III. Fe-coproporphyrin III + 2 H+ <=> Coproporphyrin III + Fe2+ (R11329, EC 4.99.1.9). Catalysed by protoporphyrin/coproporphyrin ferrochelatase: fech.
9) Fe-coproporphyrin III => Heme. Reaction R11522. No gene is listed for this step.

Reaction sequence 14 (genes listed for only part of it)
1) L-Aspartate => Iminoaspartate. L-Aspartate + NAD+ <=> Iminoaspartate + NADH + H+ (R07410, EC 1.4.1.21). Catalysed by aspartate dehydrogenase: aspdh (131476087). Alternatively: L-Aspartate + NADP+ <=> Iminoaspartate + NADPH + H+ (R07407, EC 1.4.1.21). Catalysed by aspartate dehydrogenase: aspdh.
2) Iminoaspartate => Quinolinate. Reaction R04292. No gene is listed for this step.
3) Quinolinate => Nicotinate D-ribonucleotide. Reaction R03348 (131467034), as in step 7 of reaction sequence 2.
4) Nicotinate D-ribonucleotide => Deamino-NAD+. Reaction R03005 (nmnat2, nmnat1), as in step 8 of reaction sequence 2.
5) Deamino-NAD+ => NAD+. Reaction R00257 (nadsyn1), as in step 9 of reaction sequence 2.

Reaction sequence 15
1) Octanoyl-[acp] => [Lipoyl-carrier protein E2]-N6-octanoyl-L-lysine. Octanoyl-[acp] + Lipoyl-carrier protein E2 <=> [Lipoyl-carrier protein E2]-N6-octanoyl-L-lysine + Acyl-carrier protein (R12427, EC 2.3.1.181). Catalysed by lipoyltransferase 1: lipt1.
2) [Lipoyl-carrier protein E2]-N6-octanoyl-L-lysine => Enzyme N6-(dihydrolipoyl)lysine. [Lipoyl-carrier protein E2]-N6-octanoyl-L-lysine + [Fe-S] cluster scaffold protein carrying a [4Fe-4S]2+ cluster + 2 S-Adenosyl-L-methionine + 2 Reduced [2Fe-2S] ferredoxin + 8 H+ <=> Enzyme N6-(dihydrolipoyl)lysine + [Fe-S] cluster scaffold protein + 2 Hydrogen sulfide + 4 Fe2+ + 2 L-Methionine + 2 5'-Deoxyadenosine + 2 Oxidized [2Fe-2S] ferredoxin (R12423, EC 2.8.1.8). Catalysed by lipoyl synthase: lias.
3) From the substrate of step 1: Octanoyl-[acp] => [Glycine cleavage system H]-N6-octanoyl-L-lysine. Reaction R12428 (lipt2), as in step 1 of reaction sequence 9.
4) [Glycine cleavage system H]-N6-octanoyl-L-lysine => Dihydrolipoylprotein. Reaction R12424 (lias), as in step 2 of reaction sequence 9.

Further reactions
- L-Glutamate => L-Glutamyl-tRNA(Glu). tRNA(Glu) + L-Glutamate + ATP <=> L-Glutamyl-tRNA(Glu) + Diphosphate + AMP (R05578, EC 6.1.1.17). Catalysed by glutamyl-tRNA synthetase: ears2 (131466973); bifunctional glutamyl/prolyl-tRNA synthetase: eprs1 (131459251).
- Malonyl-[acp] methyl ester => 3-Ketoglutaryl-[acp] methyl ester. Malonyl-[acp] methyl ester + Malonyl-[acyl-carrier protein] <=> 3-Ketoglutaryl-[acp] methyl ester + CO2 + Acyl-carrier protein (R10115, EC 2.3.1.179). Catalysed by 3-oxoacyl-[acyl-carrier-protein] synthase II: oxsm (131447842).
- Glutaryl-[acp] methyl ester => 3-Ketopimeloyl-[acp] methyl ester. Glutaryl-[acp] methyl ester + Malonyl-[acyl-carrier protein] <=> 3-Ketopimeloyl-[acp] methyl ester + CO2 + Acyl-carrier protein (R10119, EC 2.3.1.179). Catalysed by 3-oxoacyl-[acyl-carrier-protein] synthase II: oxsm.
- Riboflavin => FMN. ATP + Riboflavin <=> ADP + FMN (R00549, EC 2.7.1.26). Catalysed by riboflavin kinase: rfk (131463772).
- FMN => FAD. ATP + FMN <=> Diphosphate + FAD (R00161, EC 2.7.7.2). Catalysed by FAD synthetase: flad1 (131470763).
- Cob(II)yrinate a,c diamide => Adenosyl cobyrinate a,c diamide. 2 ATP + 2 Cob(II)yrinate a,c diamide + [Reduced NADPH---hemoprotein reductase] <=> 2 Triphosphate + 2 Adenosyl cobyrinate a,c diamide + [Oxidized NADPH---hemoprotein reductase] (R12184, EC 2.5.1.17). Catalysed by cob(I)alamin adenosyltransferase: mmab (131463541).
- D-Fructose 6-phosphate => D-Mannose 6-phosphate. D-Mannose 6-phosphate <=> D-Fructose 6-phosphate (R00772, EC 5.3.1.8). Catalysed by mannose-6-phosphate isomerase: mpi (131470569).
- D-Mannose 6-phosphate <=> D-Mannose 1-phosphate (R01818, EC 5.4.2.8). Catalysed by phosphomannomutase: pmm2 (131466622), pmm1 (131475373).
- D-Mannose 1-phosphate => GDP-mannose. GTP + D-Mannose 1-phosphate <=> Diphosphate + GDP-mannose (R00885, EC 2.7.7.13). Catalysed by mannose-1-phosphate guanylyltransferase: gmppaa (131451109), gmppb (131460671).
- Dihydropteroate => Dihydrofolate. ATP + Dihydropteroate + L-Glutamate <=> ADP + Orthophosphate + Dihydrofolate (R02237, EC 6.3.2.17). Catalysed by folylpolyglutamate synthase: fpgs (131446522).
- Dihydrofolate <=> Tetrahydrofolate. Tetrahydrofolate + NAD+ <=> Dihydrofolate + NADH + H+ (R00936, EC 1.5.1.3). Catalysed by dihydrofolate reductase: dhfr (131464187), zgc:153031 (131470036).
- Dihydrofolate <=> Tetrahydrofolate. Tetrahydrofolate + NADP+ <=> Dihydrofolate + NADPH + H+ (R00939, EC 1.5.1.3). Catalysed by dihydrofolate reductase: dhfr, zgc:153031.
- 2-Oxo-3-hydroxy-4-phosphobutanoate <=> O-Phospho-4-hydroxy-L-threonine. O-Phospho-4-hydroxy-L-threonine + 2-Oxoglutarate <=> 2-Oxo-3-hydroxy-4-phosphobutanoate + L-Glutamate (R05085, EC 2.6.1.52). Catalysed by phosphoserine aminotransferase: psat1 (131463443).
- Pyridoxine phosphate => Pyridoxal phosphate. Pyridoxine phosphate + Oxygen <=> Hydrogen peroxide + Pyridoxal phosphate (R00278, EC 1.4.3.5). Catalysed by pyridoxamine 5'-phosphate oxidase: pnpo (131448959).
- Thiamin monophosphate => Thiamine. Thiamin monophosphate + H2O <=> Thiamine + Orthophosphate (R02135, EC 3.1.3.1). Catalysed by alkaline phosphatase: alpl (131460368), alp3 (131462867), alpi.1 (131465370), alpi.2 (131465371).
- Thiamine => Thiamin diphosphate. ATP + Thiamine <=> AMP + Thiamin diphosphate (R00619, EC 2.7.6.2). Catalysed by thiamine pyrophosphokinase: tpk1 (131470527).
- L-Valine <=> 3-Methyl-2-oxobutanoic acid. L-Valine + 2-Oxoglutarate <=> 3-Methyl-2-oxobutanoic acid + L-Glutamate (R01214, EC 2.6.1.42). Catalysed by branched-chain amino acid aminotransferase: bcat1 (131456228), bcat2 (131475105).
- 3-Aminopropanal => beta-Alanine. 3-Aminopropanal + NAD+ + H2O <=> beta-Alanine + NADH + H+ (R00904, EC 1.2.1.3). Catalysed by aldehyde dehydrogenase (NAD+): aldh3a2b (131458190), 131462663, 131462664, 131470878, aldh16a1 (131475151).
- 7,8-Dihydroneopterin 3'-triphosphate => 7,8-Dihydroneopterin. 7,8-Dihydroneopterin 3'-triphosphate + 3 H2O <=> 7,8-Dihydroneopterin + 3 Orthophosphate (R04620, EC 3.1.3.1). Catalysed by alkaline phosphatase: alpl, alp3, alpi.1, alpi.2.
- Phylloquinol => Vitamin K1 epoxide. Gla protein + Vitamin K1 epoxide + H2O <=> Gla protein precursor + Phylloquinol + CO2 + Oxygen (R05144, EC 4.1.1.90). Catalysed by vitamin K-dependent gamma-carboxylase: ggcx (131446427).
- Vitamin K1 epoxide => Phylloquinone. Phylloquinone + Oxidized dithiothreitol + H2O <=> Vitamin K1 epoxide + Dithiothreitol (R03511, EC 1.17.4.4). Catalysed by vitamin-K-epoxide reductase (warfarin-sensitive): vkorc1 (131448949), vkorc1l1 (131458770).
- Phylloquinone => Phylloquinol. Phylloquinone + NADH + H+ <=> Phylloquinol + NAD+ (R03816, EC 1.6.5.2). Catalysed by NAD(P)H dehydrogenase (quinone): 131454924, 131459846.
- Heme => Heme O. Heme + H2O + trans,trans-Farnesyl diphosphate <=> Heme O + Diphosphate (R07411, EC 2.5.1.141). Catalysed by heme o synthase: cox10 (131448204).
- Heme O => Heme A. Heme O + H2O + 2 Acceptor <=> Heme A + 2 Reduced acceptor (R07412, EC 1.17.99.9). Catalysed by heme a synthase: cox15 (131473876).
- GTP => 7,8-Dihydroneopterin 3'-triphosphate. GTP + H2O <=> 7,8-Dihydroneopterin 3'-triphosphate + Formate (R00424, EC 3.5.4.16). Catalysed by GTP cyclohydrolase IA: gch2 (131449086), gch1 (131459626), 131465690, 131465691, 131465732.
- 7,8-Dihydroneopterin 3'-triphosphate => 6-Pyruvoyltetrahydropterin. 7,8-Dihydroneopterin 3'-triphosphate <=> 6-Pyruvoyltetrahydropterin + Triphosphate (R04286, EC 4.2.3.12). Catalysed by 6-pyruvoyltetrahydropterin/6-carboxytetrahydropterin synthase: pts (131448098).
- 6-Pyruvoyltetrahydropterin => Tetrahydrobiopterin. Tetrahydrobiopterin + 2 NADP+ <=> 6-Pyruvoyltetrahydropterin + 2 NADPH + 2 H+ (R08208, EC 1.1.1.153). Catalysed by sepiapterin reductase: spra (131445951), sprb (131464169).
- Menaquinol => 2,3-Epoxymenaquinone. 2,3-Epoxymenaquinone + Gla protein + H2O <=> Menaquinol + Gla protein precursor + CO2 + Oxygen (R09991, EC 4.1.1.90). Catalysed by vitamin K-dependent gamma-carboxylase: ggcx.
- 2,3-Epoxymenaquinone => Menaquinone. 2,3-Epoxymenaquinone + Dithiothreitol <=> Menaquinone + Oxidized dithiothreitol + H2O (R09992, EC 1.17.4.4). Catalysed by vitamin-K-epoxide reductase (warfarin-sensitive): vkorc1, vkorc1l1.
- Menaquinone => Menaquinol. Menaquinone + H+ + NADH <=> Menaquinol + NAD+ (R02964, EC 1.6.5.2). Catalysed by NAD(P)H dehydrogenase (quinone): 131454924, 131459846.
- NAD+ => NADP+. ATP + NAD+ <=> ADP + NADP+ (R00104, EC 2.7.1.23). Catalysed by NAD+ kinase: nadk2 (131445941), nadka (131468496), nadkb (131471743).
- Dihydrofolate <=> Folate. Dihydrofolate + NAD+ <=> Folate + NADH + H+ (R02235, EC 1.5.1.3). Catalysed by dihydrofolate reductase: dhfr, zgc:153031.
- Folate => Tetrahydrofolate. Tetrahydrofolate + 2 NAD+ <=> Folate + 2 NADH + 2 H+ (R00937, EC 1.5.1.3). Catalysed by dihydrofolate reductase: dhfr, zgc:153031.
- Tetrahydrofolate <=> THF-L-glutamate. ATP + Tetrahydrofolate + L-Glutamate <=> ADP + Orthophosphate + THF-L-glutamate (R00942, EC 6.3.2.17). Catalysed by folylpolyglutamate synthase: fpgs.
- Folate => Tetrahydrofolate. Tetrahydrofolate + 2 NADP+ <=> Folate + 2 NADPH + 2 H+ (R00940, EC 1.5.1.3). Catalysed by dihydrofolate reductase: dhfr, zgc:153031.
- Dihydrofolate <=> Folate. Dihydrofolate + NADP+ <=> Folate + NADPH + H+ (R02236, EC 1.5.1.3). Catalysed by dihydrofolate reductase: dhfr, zgc:153031.
- Enzyme N6-(dihydrolipoyl)lysine <=> Enzyme N6-(lipoyl)lysine. Enzyme N6-(dihydrolipoyl)lysine + NAD+ <=> Enzyme N6-(lipoyl)lysine + NADH + H+ (R07618, EC 1.8.1.4). Catalysed by dihydrolipoyl dehydrogenase: dldh (131470044).
- beta-Carotene => Retinal. beta-Carotene + Oxygen <=> 2 Retinal (R00032, EC 1.13.11.63). Catalysed by beta-carotene 15,15'-dioxygenase: bco1l (131447246), bco1 (131459954).
- Pyridoxal <=> Pyridoxal phosphate. Pyridoxal phosphate + H2O <=> Pyridoxal + Orthophosphate (R00173, EC 3.1.3.74). Catalysed by pyridoxal phosphatase: pdxp (131464505); pyridoxal phosphate phosphatase PHOSPHO2: phospho2 (131460108).
- Pyridoxal <=> Pyridoxal phosphate. ATP + Pyridoxal <=> ADP + Pyridoxal phosphate (R00174, EC 2.7.1.35). Catalysed by pyridoxine kinase: 131474090, 131474352.
- L-Methionine => S-Adenosyl-L-methionine. Orthophosphate + Diphosphate + S-Adenosyl-L-methionine <=> ATP + L-Methionine + H2O (R00177, EC 2.5.1.6). Catalysed by S-adenosylmethionine synthetase: mat2aa (131446046), 131448714, mat2b (131458996), mat2ab (131464373), mat1a (131474435).
- Nicotinate => Nicotinate D-ribonucleotide. Nicotinate D-ribonucleotide + Diphosphate + ADP + Orthophosphate <=> Nicotinate + 5-Phospho-alpha-D-ribose 1-diphosphate + ATP + H2O + H+ (R01724, EC 6.3.4.21). Catalysed by nicotinate phosphoribosyltransferase: naprt (131465204).
- Cob(I)alamin => Cobamide coenzyme. ATP + Cob(I)alamin <=> Triphosphate + Cobamide coenzyme (R01492, EC 2.5.1.17). Catalysed by cob(I)alamin adenosyltransferase: mmab.
- Pyridoxine <=> Pyridoxine phosphate. ATP + Pyridoxine <=> ADP + Pyridoxine phosphate (R01909, EC 2.7.1.35). Catalysed by pyridoxine kinase: 131474090, 131474352.
- Pyridoxine <=> Pyridoxine phosphate. Pyridoxine + Orthophosphate <=> Pyridoxine phosphate + H2O (R01911, EC 3.1.3.74). Catalysed by pyridoxal phosphatase: pdxp; pyridoxal phosphate phosphatase PHOSPHO2: phospho2.
- Retinol <=> Retinal. Retinol + NAD+ <=> Retinal + NADH + H+ (R02124, EC 1.1.1.105). Catalysed by all-trans-retinol dehydrogenase (NAD+): 131459987.
- 3-(4-Hydroxyphenyl)pyruvate => Homogentisate. 3-(4-Hydroxyphenyl)pyruvate + Oxygen <=> Homogentisate + CO2 (R02521, EC 1.13.11.27). Catalysed by 4-hydroxyphenylpyruvate dioxygenase: hpda (131458922), hpdb (131463599).
- L-Cysteine => [Enzyme]-S-sulfanylcysteine. [Enzyme]-cysteine + L-Cysteine <=> [Enzyme]-S-sulfanylcysteine + L-Alanine (R07460, EC 2.8.1.7). Catalysed by cysteine desulfurase: nfs1 (131461381).
- Retinol <=> Retinal. Retinol + NADP+ <=> Retinal + NADPH + H+ (R08379, EC 1.1.1.300). Catalysed by short-chain dehydrogenase/reductase 3: dhrs3b (131460515); retinol dehydrogenase 12: rdh12 (131445346), rdh12l (131455211), si:ch211-107o10.3 (131459487), si:dkey-73n8.3 (131468739), zgc:112332 (131468743), crdhl (131471448); retinol dehydrogenase 13: 131448544.
- 7,8-Dihydrobiopterin => Tetrahydrobiopterin. Tetrahydrobiopterin + NADP+ <=> 7,8-Dihydrobiopterin + NADPH + H+ (R11765, EC 1.5.1.3). Catalysed by dihydrofolate reductase: dhfr, zgc:153031.
- THF-polyglutamate <=> THF-polyglutamate. ATP + THF-polyglutamate(n) + L-Glutamate <=> ADP + Orthophosphate + THF-polyglutamate(n+1) (R04241, EC 6.3.2.17). Catalysed by folylpolyglutamate synthase: fpgs.
- THF-polyglutamate => Tetrahydrofolate. THF-polyglutamate + (n-1) H2O <=> Tetrahydrofolate + (n-1) L-Glutamate (R04242, EC 3.4.19.9). Catalysed by gamma-glutamyl hydrolase: zgc:171566 (131460770), 131461205, gghl (131464106), 131464200, 131464278, 131466575, 131466805, 131468618, 131468621, 131468630.

This pathway is Biosynthesis of cofactors - Solea solea (common sole).
KEGG pathway ssoe01240
Class: Pathway map

Modules complete in this genome
- Ubiquinone biosynthesis, eukaryotes, 4-hydroxybenzoate + polyprenyl-PP => ubiquinone (M00128)
- Adenine ribonucleotide biosynthesis, IMP => ADP,ATP (M00049)
- Pyrimidine ribonucleotide biosynthesis, UMP => UDP/UTP,CDP/CTP (M00052)
- C1-unit interconversion, eukaryotes (M00141)
- Glutathione biosynthesis, glutamate => glutathione (M00118)
- Coenzyme A biosynthesis, pantothenate => CoA (M00120)
- Heme biosynthesis, animals and fungi, glycine => heme (M00868)
- Tetrahydrobiopterin biosynthesis, GTP => BH4 (M00842)
- Lipoic acid biosynthesis, eukaryotes, octanoyl-ACP => dihydrolipoyl-H (M00882)
- Lipoic acid biosynthesis, animals and bacteria, octanoyl-ACP => dihydrolipoyl-H => dihydrolipoyl-E2 (M00883)
- Molybdenum cofactor biosynthesis, GTP => molybdenum cofactor (M00880)
- NAD biosynthesis, tryptophan => quinolinate => NAD (M00912)
